Heme synthesis in Escherichia coli KTE45
Subsystem of AGORA2 Escherichia coli KTE45, a genome-scale metabolic model of Escherichia coli KTE45, version 2.01. It holds 9 reactions and 12 genes.

1. Ferrochelatase, Cytosol (FCLTc)
   Fe2+ + Protoporphyrin → 2 H+ + Protoheme  (cytosol)
   Genes: WGK_RS17645
   MetaNetX MNXR70157

2. Heme O synthase (HEMEOS), EC 2.5.1.-
   Farnesyl diphosphate + H2O + Protoheme → Heme O + Diphosphate  (cytosol)
   Genes: WGK_RS17875
   MetaNetX MNXR83103

3. glutamate-1-semialdehyde aminotransferase (G1SAT), EC 5.4.3.8
   L-Glutamate 1-semialdehyde ⇌ 5-Amino-4-oxopentanoate  (cytosol)
   Genes: WGK_RS19145
   MetaNetX MNXR2422

4. Porphobilinogen Synthase (PPBNGS), EC 4.2.1.24
   2 5-Amino-4-oxopentanoate → 2 H2O + H+ + Porphobilinogen  (cytosol)
   Genes: WGK_RS18155 or WP_000444012.1
   Rhea 24067; KEGG R00036; MetaNetX MNXR103095

5. Hydroxymethylbilane Synthase (HMBS), EC 2.5.1.61, 4.3.1.8
   H2O + 4 Porphobilinogen → Hydroxymethylbilane + 4 Ammonium  (cytosol)
   Genes: WGK_RS00955
   Rhea 13188; KEGG R00084; MetaNetX MNXR100658

6. Uroporphyrinogen-Iii Synthase (UPP3S), EC 4.2.1.75
   Hydroxymethylbilane → H2O + Uroporphyrinogen III  (cytosol)
   Genes: (WGK_RS00960 or WP_000026059.1) or (WGK_RS18255 or WP_001275894.1)
   KEGG R03165; MetaNetX MNXR105139

7. Uroporphyrinogen Decarboxylase (Uroporphyrinogen Iii) (UPPDC1), EC 4.1.1.37
   4 H+ + Uroporphyrinogen III → 4 CO2 + Coproporphyrinogen III  (cytosol)
   Genes: WGK_RS21920
   KEGG R03197; MetaNetX MNXR105140

8. Coproporphyrinogen Oxidase (O2 Required) (CPPPGO), EC 1.3.3.3
   Coproporphyrinogen III + 2 H+ + O2 → 2 CO2 + 2 H2O + Protoporphyrinogen IX  (cytosol)
   Genes: WGK_RS08040
   Rhea 18260; KEGG R03220; MetaNetX MNXR96880

9. uroporphyrinogen decarboxylase (uroporphyrinogen I) (UPPDC2b), EC 4.1.1.37
   UroporphyrinogenI + 4 H+ → 4 CO2 + Coproporphyrinogen I  (cytosol)
   Genes: WGK_RS21920
   MetaNetX MNXR5289

Genes: WGK_RS08040, WGK_RS17645, WGK_RS19145, WGK_RS17875, WGK_RS00955, WGK_RS18155, WP_000444012.1, WGK_RS00960, WP_000026059.1, WGK_RS18255, WP_001275894.1, WGK_RS21920